# Cysteine Biosynthesis (SMP0391756)

Organism: Burkholderia cepacia GG4
Category: Metabolite Pathway / Metabolic
Propagated by homology from SMP0000821

## Summary
The pathway of cysteine biosynthesis is a two-step conversion starting from L-serine and yielding L-cysteine. L-serine biosynthesis is shown for context. L-cysteine can also be synthesized from sulfate derivatives. The process through L-serine involves a serine acetyltransferase that produces a O-acetylserine which reacts together with hydrogen sulfide through a cysteine synthase complex in order to produce L-cysteine and acetic acid. Hydrogen sulfide is produced from a sulfate. Sulfate reacts with sulfate adenylyltransferase to produce adenosine phosphosulfate. This compound in turn is phosphorylated through a adenylyl-sulfate kinase into a phosphoadenosine phosphosulfate which in turn reacts with a phosphoadenosine phosphosulfate reductase to produce a sulfite. The sulfite reacts with a sulfite reductase to produce the hydrogen sulfide. This pathway shows the second step of cysteine biosynthesis (at genetic level). Both cysteine synthase isozymes undergo the positive control by the cysteine-responsive transcription factor CysB. Only cysteine synthase A (CysK) forms a complex with serine acetyltransferase and it is the only cysteine synthase that is required for cell viability with cysteine-free medium. Cysteine synthases may also work as the sulfur scavenging systemfor sulfur starvation by taking sulfur off of L-cysteine.